One subsystem of Path2Models BMID000000140640, a genome-scale metabolic model of Isosphaera pallida (strain ATCC 43644 / DSM 9630 / IS1B): 2 reactions and 1 gene.
The model assigns no subsystems; reactions are grouped by the KEGG pathway of their KEGG reaction, so a group may be only a fragment of its pathway. Arrows are two-way because the pipeline did not curate directions.

1. UDP-glucose:N-acylsphingosine D-glucosyltransferase, EC 2.4.1.80
   H(+) + UDP + beta-D-glucosyl-(1<->1)-ceramide ⇌ N-acylsphingosine + UDP-D-glucose(2-)  (intracellular)
   Genes: Isop_1743

2. D-Glucosyl-N-acylsphingosine glucohydrolase, EC 3.2.1.45, 3.2.1.62
   H2O + beta-D-glucosyl-(1<->1)-ceramide ⇌ N-acylsphingosine + D-glucopyranose  (intracellular)
   Genes: Isop_1743

Subsystem: Sphingolipid metabolism